Sphingolipid metabolism in an organism or community that the file does not name
Subsystem of HOT1A3_Union_nogap_model_SEED_model (wosnat/HOT1A3-model), a genome-scale metabolic model of an organism or community that the file does not name. It holds 9 reactions and 7 genes.
The model file names no subsystems; reactions are grouped by the subsystem or pathway that their identifiers have in BiGG, VMH, KEGG or MetaCyc, so a group may be only a fragment of its pathway.

- H2O + LacCer <=> Galactose + Glucocerebroside in the cytosol_0. beta-D-Galactosyl-1,4-beta-D-glucosylceramide galactohydrolase (EC 3.2.1.23), encoded by ACZ81_RS01185.
- H2O + Digalactosylceramide <=> Galactose + Cerebroside in the cytosol_0. Digalactosylceramide galactohydrolase (EC 3.2.1.22), encoded by ACZ81_RS01000.
- Neu5Ac + Cerebroside <=> H2O + GM4 in the cytosol_0. Acylneuraminyl hydrolase (EC 3.2.1.18), encoded by ACZ81_RS19780 or ACZ81_RS18575.
- UDP-galactose + Cerebroside <=> UDP + Digalactosylceramide in the cytosol_0. rxn02820 (EC 2.4.1.-), encoded by ACZ81_RS19380.
- H2O + LacCer <=> beta D-Galactose + Glucocerebroside in the cytosol_0. beta-D-Galactosyl-1,4-beta-D-glucosylceramide galactohydrolase (EC 3.2.1.23), encoded by ACZ81_RS01185.
- H2O + Ceramide phosphate => Phosphate + H+ + Ceramide in the cytosol_0. 3-sn-phosphatidate phosphohydrolase (EC 3.1.3.-, 3.1.3.4), encoded by ACZ81_RS15125.
- Ceramide + CDPethanolamine <=> CMP + 2 H+ + Ceramide phosphoethanolamine in the cytosol_0. CDP ethanolamine N acylsphingosine ethanolaminephosphotransferase (EC 2.7.8.-), encoded by ACZ81_RS00155.
- H2O + Sphingosine 1-phosphate => Phosphate + H+ + Sphingoid in the cytosol_0. 3-sn-phosphatidate phosphohydrolase (EC 3.1.3.-, 3.1.3.4), encoded by ACZ81_RS15125.
- H2O + Sphinganine 1-phosphate => Phosphate + Sphinganine in the cytosol_0. 3-sn-phosphatidate phosphohydrolase (EC 3.1.3.-, 3.1.3.4), encoded by ACZ81_RS15125.